# Ribosome - Streptomyces sp. ID38640
KEGG pathway stid03010
Organism: Streptomyces sp. ID38640 (Prokaryotes > Bacteria > Actinomycetota > Streptomyces)
Genes are placed on KEGG's reference pathway by orthology. The organism may not use every step.
Only part of this genome's gene assignments is listed here.
Class: Genetic Information Processing > Translation

[Genes]
  rplJ (G7Z12_20785): large subunit ribosomal protein L10 [K02864]
  rplK (G7Z12_20775): large subunit ribosomal protein L11 [K02867]
  rplM (G7Z12_21005): 50S ribosomal protein L13 [K02871]
  rplN (G7Z12_20885): large subunit ribosomal protein L14 [K02874]
  rplO (G7Z12_20935): large subunit ribosomal protein L15 [K02876]
  rplP (G7Z12_20870): large subunit ribosomal protein L16 [K02878]
  rplR (G7Z12_20920): large subunit ribosomal protein L18 [K02881]
  rplT (G7Z12_30090): large subunit ribosomal protein L20 [K02887]
  rplU (G7Z12_24855): large subunit ribosomal protein L21 [K02888]
  rplV (G7Z12_20860): large subunit ribosomal protein L22 [K02890]
  rplW (G7Z12_20845): large subunit ribosomal protein L23 [K02892]
  rplX (G7Z12_20890): large subunit ribosomal protein L24 [K02895]
  rpmA (G7Z12_24860): large subunit ribosomal protein L27 [K02899]
  rpmB (G7Z12_10350): large subunit ribosomal protein L28 [K02902]
  rpmB (G7Z12_16050): large subunit ribosomal protein L28 [K02902]
  rplC (G7Z12_20835): large subunit ribosomal protein L3 [K02906]
  rpmD (G7Z12_20930): large subunit ribosomal protein L30 [K02907]
  rpmG (G7Z12_16045): large subunit ribosomal protein L33 [K02913]
  rpmG (G7Z12_20730): large subunit ribosomal protein L33 [K02913]
  rpmH (G7Z12_18315): large subunit ribosomal protein L34 [K02914]
  rpmI (G7Z12_30085): large subunit ribosomal protein L35 [K02916]
  rpmJ (G7Z12_20960): large subunit ribosomal protein L36 [K02919]
  rplE (G7Z12_20895): large subunit ribosomal protein L5 [K02931]
  rplL (G7Z12_20790): large subunit ribosomal protein L7/L12 [K02935]
  rplI (G7Z12_18170): large subunit ribosomal protein L9 [K02939]
  rpsA (G7Z12_28065): small subunit ribosomal protein S1 [K02945]
  rpsK (G7Z12_20970): small subunit ribosomal protein S11 [K02948]
  rpsM (G7Z12_20965): small subunit ribosomal protein S13 [K02952]
  rpsP (G7Z12_10200): small subunit ribosomal protein S16 [K02959]
  rpsQ (G7Z12_20880): small subunit ribosomal protein S17 [K02961]
  rpsR (G7Z12_16030): small subunit ribosomal protein S18 [K02963]
  rpsR (G7Z12_18175): small subunit ribosomal protein S18 [K02963]
  rpsS (G7Z12_20855): small subunit ribosomal protein S19 [K02965]
  rpsB (G7Z12_10115): small subunit ribosomal protein S2 [K02967]
  rpsC (G7Z12_20865): small subunit ribosomal protein S3 [K02982]
  rpsD (G7Z12_20975): small subunit ribosomal protein S4 [K02986]
  rpsD (G7Z12_30830): small subunit ribosomal protein S4 [K02986]
  rpsE (G7Z12_20925): small subunit ribosomal protein S5 [K02988]
  rpsF (G7Z12_18185): small subunit ribosomal protein S6 [K02990]
  rpsG (G7Z12_20815): small subunit ribosomal protein S7 [K02992]
  rpsH (G7Z12_20910): small subunit ribosomal protein S8 [K02994]
  rpsI (G7Z12_21010): small subunit ribosomal protein S9 [K02996]
